A KEGG organism pathway
Organism: Salmonella enterica subsp. enterica serovar Schwarzengrund (Prokaryotes > Bacteria > Enterobacteria > Salmonella)
Derived from the reference map by orthology, which does not show that the pathway is active here.

[Reaction sequence 1]
1. 3,4-Dihydroxyphenylacetate <=> 2-Hydroxy-5-carboxymethylmuconate semialdehyde. 3,4-Dihydroxyphenylacetate + Oxygen <=> 2-Hydroxy-5-carboxymethylmuconate semialdehyde (R03303, EC 1.13.11.15). Catalysed by 3,4-dihydroxyphenylacetate 2,3-dioxygenase: hpaD (SeSA_A1167).
2. 2-Hydroxy-5-carboxymethylmuconate semialdehyde <=> 5-Carboxymethyl-2-hydroxymuconate. 2-Hydroxy-5-carboxymethylmuconate semialdehyde + NAD+ + H2O <=> 5-Carboxymethyl-2-hydroxymuconate + NADH + H+ (R04418, EC 1.2.1.60). Catalysed by 5-carboxymethyl-2-hydroxymuconic-semialdehyde dehydrogenase: hpaE (SeSA_A1166).
3. 5-Carboxymethyl-2-hydroxymuconate <=> 5-Carboxy-2-oxohept-3-enedioate (R04379, EC 5.3.3.10). Catalysed by 5-carboxymethyl-2-hydroxymuconate isomerase: hpcD (SeSA_A1168).
4. 5-Carboxy-2-oxohept-3-enedioate => 2-Hydroxyhepta-2,4-dienedioate. 5-Carboxy-2-oxohept-3-enedioate <=> 2-Hydroxyhepta-2,4-dienedioate + CO2 (R04380, EC 4.1.1.68). Catalysed by 5-oxopent-3-ene-1,2,5-tricarboxylate decarboxylase / 2-hydroxyhepta-2,4-diene-1,7-dioate isomerase: SeSA_A1165.
5. 2-Hydroxyhepta-2,4-dienedioate <=> 2-Oxohept-3-enedioate. 2-Oxohept-3-enedioate <=> 2-Hydroxyhepta-2,4-dienedioate (R04134, EC 5.3.3.-). Catalysed by 5-oxopent-3-ene-1,2,5-tricarboxylate decarboxylase / 2-hydroxyhepta-2,4-diene-1,7-dioate isomerase: SeSA_A1165.

[Further reactions]
* L-Tyrosine <=> 3-(4-Hydroxyphenyl)pyruvate. L-Tyrosine + 2-Oxoglutarate <=> 3-(4-Hydroxyphenyl)pyruvate + L-Glutamate (R00734, EC 2.6.1.1, 2.6.1.57, 2.6.1.9). Catalysed by aspartate aminotransferase: aspC (SeSA_A1113); histidinol-phosphate aminotransferase: hisC (SeSA_A2301); aromatic-amino-acid transaminase: SeSA_A4497.
* 4-Maleylacetoacetate <=> 4-Fumarylacetoacetate (R03181, EC 5.2.1.2). Catalysed by maleylacetoacetate isomerase: maiA (SeSA_A2415).
* 3,4-Dihydroxyphenylacetaldehyde => 3,4-Dihydroxyphenylacetate. 3,4-Dihydroxyphenylacetaldehyde + NAD+ + H2O <=> 3,4-Dihydroxyphenylacetate + NADH + H+ (R03300, EC 1.2.1.39). Catalysed by phenylacetaldehyde dehydrogenase: SeSA_A3305.
* 4-Hydroxyphenylacetaldehyde <=> 4-Hydroxyphenylacetate. 4-Hydroxyphenylacetaldehyde + NAD+ + H2O <=> 4-Hydroxyphenylacetate + NADH + H+ (R02695, EC 1.2.1.39). Catalysed by phenylacetaldehyde dehydrogenase: SeSA_A3305.
* 2,5-Dihydroxybenzoate => Maleylpyruvate. 2,5-Dihydroxybenzoate + Oxygen <=> Maleylpyruvate (R02656, EC 1.13.11.4). Catalysed by gentisate 1,2-dioxygenase: gtdA (SeSA_A2417).
* 3-Fumarylpyruvate => Pyruvate + Fumarate. 3-Fumarylpyruvate + H2O <=> Fumarate + Pyruvate (R01085, EC 3.7.1.20). Catalysed by fumarylpyruvate hydrolase: SeSA_A2416.
* 4-Hydroxyphenylacetate => 3,4-Dihydroxyphenylacetate. 4-Hydroxyphenylacetate + Oxygen + NADH + H+ <=> 3,4-Dihydroxyphenylacetate + NAD+ + H2O (R02698, EC 1.14.14.9). Catalysed by 4-hydroxyphenylacetate 3-monooxygenase: hpaB (SeSA_A1163); flavin reductase (NADH): hpaC (SeSA_A1162).
* 2-Hydroxyhepta-2,4-dienedioate => 2,4-Dihydroxyhept-2-enedioate. 2-Hydroxyhepta-2,4-dienedioate + H2O <=> 2,4-Dihydroxyhept-2-enedioate (R06897, EC 4.2.1.-). Catalysed by 2-oxo-hept-3-ene-1,7-dioate hydratase: hpaH (SeSA_A1169).
* 2,4-Dihydroxyhept-2-enedioate => Succinate semialdehyde. Succinate semialdehyde + Pyruvate <=> 2,4-Dihydroxyhept-2-enedioate (R01647, EC 4.1.2.52). Catalysed by 4-hydroxy-2-oxoheptanedioate aldolase: hpaI (SeSA_A1170).
* Succinate semialdehyde => Succinate. Succinate semialdehyde + NAD+ + H2O <=> Succinate + NADH + H+ (R00713, EC 1.2.1.16). Catalysed by succinate-semialdehyde dehydrogenase / glutarate-semialdehyde dehydrogenase: SeSA_A4778.
* Succinate semialdehyde => Succinate. Succinate semialdehyde + NADP+ + H2O <=> Succinate + NADPH + H+ (R00714, EC 1.2.1.16, 1.2.1.79). Catalysed by succinate-semialdehyde dehydrogenase / glutarate-semialdehyde dehydrogenase: SeSA_A4778.
* 2-Oxohept-3-enedioate => 2,4-Dihydroxyhept-2-enedioate. 2-Oxohept-3-enedioate + H2O <=> 2,4-Dihydroxyhept-2-enedioate (R04132, EC 4.2.1.-). Catalysed by 2-oxo-hept-3-ene-1,7-dioate hydratase: hpaH.
* 3-Hydroxyphenylacetate => 3,4-Dihydroxyphenylacetate. 3-Hydroxyphenylacetate + Oxygen + NADH + H+ <=> 3,4-Dihydroxyphenylacetate + NAD+ + H2O (R03299, EC 1.14.14.9). Catalysed by 4-hydroxyphenylacetate 3-monooxygenase: hpaB; flavin reductase (NADH): hpaC.
* 3,4-Dihydroxyphenylethyleneglycol <=> 3,4-Dihydroxymandelaldehyde. 3,4-Dihydroxyphenylethyleneglycol + NAD+ <=> 3,4-Dihydroxymandelaldehyde + NADH + H+ (R04880, EC 1.1.1.1). Catalysed by alcohol dehydrogenase: fucO (SeSA_A4258); S-(hydroxymethyl)glutathione dehydrogenase / alcohol dehydrogenase: SeSA_A1746; acetaldehyde dehydrogenase / alcohol dehydrogenase: adhE (SeSA_A1882); alcohol dehydrogenase, propanol-preferring: SeSA_A1683; alcohol dehydrogenase: SeSA_A3881.

[Compounds on the reference map, across all species]
Pyruvate; Succinate; L-Tyrosine; Fumarate; Phenol; Acetoacetate; Succinate semialdehyde; 3,4-Dihydroxy-L-phenylalanine; Tyramine; Hydroquinone; Homogentisate; L-Noradrenaline; 2,5-Dihydroxybenzoate; 4-Hydroxyphenylacetate; L-Adrenaline; 4-Coumarate; Dopaquinone; 4-Maleylacetoacetate; 3,5-Diiodo-L-tyrosine; 4-Fumarylacetoacetate; 3,4-Dihydroxyphenylacetate; 3-(4-Hydroxyphenyl)pyruvate; Maleic acid; L-Dopachrome; Thyroxine; Rosmarinate; Maleylpyruvate; N-Methyltyramine; Triiodothyronine; 3-Fumarylpyruvate; 3-Iodo-L-tyrosine; 2-Oxohept-3-enedioate; 4-Chlorophenylacetate; Dopamine; 4-Hydroxyphenylacetaldehyde; (R)-3-(4-Hydroxyphenyl)lactate; 3,4-Dihydroxyphenylacetaldehyde; 3-(3,4-Dihydroxyphenyl)pyruvate; 5-Carboxy-2-oxohept-3-enedioate; 5,6-Dihydroxyindole-2-carboxylate; 5-Carboxymethyl-2-hydroxymuconate; 3-Amino-3-(4-hydroxyphenyl)propanoate; 2-Hydroxy-5-carboxymethylmuconate semialdehyde; 4-(L-Alanin-3-yl)-2-hydroxy-cis,cis-muconate 6-semialdehyde; 5-(L-Alanin-3-yl)-2-hydroxy-cis,cis-muconate 6-semialdehyde; 4-Hydroxyphenylacetyl-CoA; 2-Hydroxy-3-(4-hydroxyphenyl)propenoate; 3,4-Dihydroxyphenylethyleneglycol; 3,4-Dihydroxymandelaldehyde; 5,6-Dihydroxyindole; Indole-5,6-quinone; 3,4-Dihydroxymandelate; 3-Methoxy-4-hydroxyphenylacetaldehyde; Homovanillate; 3-Methoxy-4-hydroxyphenylglycolaldehyde; 3-Methoxy-4-hydroxymandelate; Gentisate aldehyde; 3-Methoxytyramine; L-Metanephrine; L-Normetanephrine; 3-Hydroxyphenylacetate; 3-Methoxy-4-hydroxyphenylethyleneglycol; 4-Hydroxyphenylacetylglutamic acid; p-Hydroxyphenylacetylglycine; 2-Hydroxyhepta-2,4-dienedioate; 2-Carboxy-2,3-dihydro-5,6-dihydroxyindole; 4-Hydroxyphenylethanol; Salidroside; Stizolobate; Stizolobinate; Hordenine; 2,4-Dihydroxyhept-2-enedioate; 3,4-Dihydroxyphenylpropanoate; Cysteinyldopa; Phaeomelanin; Eumelanin; 5,6-Indolequinone-2-carboxylic acid; (R)-3-(3,4-Dihydroxyphenyl)lactate

The pathway described above: Tyrosine metabolism - Salmonella enterica subsp. enterica serovar Schwarzengrund
KEGG pathway sew00350
Class: Metabolism > Amino acid metabolism

[Modules complete in this genome]
* Homoprotocatechuate degradation, homoprotocatechuate => 2-oxohept-3-enedioate (M00533)

[Related pathways]
* Citrate cycle (TCA cycle); Phenylalanine metabolism; Phenylalanine, tyrosine and tryptophan biosynthesis; Pyruvate metabolism; Butanoate metabolism
